A KEGG organism pathway
Organism: Mycobacterium tuberculosis CCDC5180 (Prokaryotes > Bacteria > Actinomycetota > Mycobacterium)
Projected from a reference pathway through KEGG orthologs, so not all of it need apply to this organism.

## Reaction sequence 1
Step 1: alpha-D-Glucose => alpha-D-Glucose 6-phosphate. ATP + alpha-D-Glucose <=> ADP + alpha-D-Glucose 6-phosphate (R01786, EC 2.7.1.2). Catalysed by glucokinase: CCDC5180_0600. Alternatively: Polyphosphate + alpha-D-Glucose <=> Polyphosphate + alpha-D-Glucose 6-phosphate (R02189, EC 2.7.1.63). Catalysed by polyphosphate glucokinase: CCDC5180_2453.
Step 2: alpha-D-Glucose 6-phosphate <=> D-Fructose 6-phosphate (R13199, EC 5.3.1.9). Catalysed by glucose-6-phosphate isomerase: CCDC5180_0865.
Step 3: D-Fructose 6-phosphate => D-Fructose 1,6-bisphosphate. ATP + D-Fructose 6-phosphate <=> ADP + D-Fructose 1,6-bisphosphate (R00756, EC 2.7.1.11). Catalysed by 6-phosphofructokinase 2: CCDC5180_1853; ATP-dependent phosphofructokinase / diphosphate-dependent phosphofructokinase: CCDC5180_2730.
Step 4: D-Fructose 1,6-bisphosphate <=> Glycerone phosphate + D-Glyceraldehyde 3-phosphate (R01068, EC 4.1.2.13). Catalysed by fructose-bisphosphate aldolase, class II: CCDC5180_0336.
Step 5: Glycerone phosphate <=> D-Glyceraldehyde 3-phosphate. D-Glyceraldehyde 3-phosphate <=> Glycerone phosphate (R01015, EC 5.3.1.1). Catalysed by triosephosphate isomerase (TIM): CCDC5180_1325.
Step 6: D-Glyceraldehyde 3-phosphate <=> 3-Phospho-D-glyceroyl phosphate. D-Glyceraldehyde 3-phosphate + Orthophosphate + NAD+ <=> 3-Phospho-D-glyceroyl phosphate + NADH + H+ (R01061, EC 1.2.1.12). Catalysed by glyceraldehyde 3-phosphate dehydrogenase (phosphorylating): CCDC5180_1323.
Step 7: 3-Phospho-D-glyceroyl phosphate <=> 3-Phospho-D-glycerate. ATP + 3-Phospho-D-glycerate <=> ADP + 3-Phospho-D-glyceroyl phosphate (R01512, EC 2.7.2.3). Catalysed by phosphoglycerate kinase: CCDC5180_1324.
Step 8: 3-Phospho-D-glycerate <=> 2-Phospho-D-glycerate. 2-Phospho-D-glycerate <=> 3-Phospho-D-glycerate (R01518, EC 5.4.2.11). Catalysed by 2,3-bisphosphoglycerate-dependent phosphoglycerate mutase: CCDC5180_0451.
Step 9: 2-Phospho-D-glycerate <=> Phosphoenolpyruvate. 2-Phospho-D-glycerate <=> Phosphoenolpyruvate + H2O (R00658, EC 4.2.1.11). Catalysed by enolase 1/2/3: CCDC5180_0938.
Step 10: Phosphoenolpyruvate => Pyruvate. ATP + Pyruvate <=> ADP + Phosphoenolpyruvate (R00200, EC 2.7.1.40). Catalysed by pyruvate kinase: CCDC5180_1482.

## Reaction sequence 2
Step 1: Oxaloacetate => Phosphoenolpyruvate. GTP + Oxaloacetate <=> GDP + Phosphoenolpyruvate + CO2 (R00431, EC 4.1.1.32). Catalysed by phosphoenolpyruvate carboxykinase (GTP): CCDC5180_0194. Alternatively: ITP + Oxaloacetate <=> IDP + Phosphoenolpyruvate + CO2 (R00726, EC 4.1.1.32). Catalysed by phosphoenolpyruvate carboxykinase (GTP): CCDC5180_0194.
Step 2: Phosphoenolpyruvate <=> 2-Phospho-D-glycerate. Reaction R00658 (CCDC5180_0938), as in step 9 of reaction sequence 1.
Step 3: 2-Phospho-D-glycerate <=> 3-Phospho-D-glycerate. Reaction R01518 (CCDC5180_0451), as in step 8 of reaction sequence 1.
Step 4: 3-Phospho-D-glycerate <=> 3-Phospho-D-glyceroyl phosphate. Reaction R01512 (CCDC5180_1324), as in step 7 of reaction sequence 1.
Step 5: 3-Phospho-D-glyceroyl phosphate <=> D-Glyceraldehyde 3-phosphate. Reaction R01061 (CCDC5180_1323), as in step 6 of reaction sequence 1.
Step 6: D-Glyceraldehyde 3-phosphate <=> Glycerone phosphate. Reaction R01015 (CCDC5180_1325), as in step 5 of reaction sequence 1.
Step 7: Glycerone phosphate + D-Glyceraldehyde 3-phosphate <=> D-Fructose 1,6-bisphosphate. Reaction R01068 (CCDC5180_0336), as in step 4 of reaction sequence 1.
Step 8: D-Fructose 1,6-bisphosphate => D-Fructose 6-phosphate. D-Fructose 1,6-bisphosphate + H2O <=> D-Fructose 6-phosphate + Orthophosphate (R00762, EC 3.1.3.11). Catalysed by fructose-1,6-bisphosphatase II: CCDC5180_1007.

## Reaction sequence 3
Step 1: Pyruvate + Thiamin diphosphate => 2-(alpha-Hydroxyethyl)thiamine diphosphate. Pyruvate + Thiamin diphosphate <=> 2-(alpha-Hydroxyethyl)thiamine diphosphate + CO2 (R00014, EC 1.2.4.1). Catalysed by pyruvate dehydrogenase E1 component: CCDC5180_2050.
Step 2: 2-(alpha-Hydroxyethyl)thiamine diphosphate + Enzyme N6-(lipoyl)lysine <=> [Dihydrolipoyllysine-residue acetyltransferase] S-acetyldihydrolipoyllysine + Thiamin diphosphate (R03270, EC 1.2.4.1). Catalysed by pyruvate dehydrogenase E1 component: CCDC5180_2050.
Step 3: [Dihydrolipoyllysine-residue acetyltransferase] S-acetyldihydrolipoyllysine <=> Acetyl-CoA + Enzyme N6-(dihydrolipoyl)lysine. Acetyl-CoA + Enzyme N6-(dihydrolipoyl)lysine <=> CoA + [Dihydrolipoyllysine-residue acetyltransferase] S-acetyldihydrolipoyllysine (R02569, EC 2.3.1.12). Catalysed by pyruvate dehydrogenase E2 component (dihydrolipoyllysine-residue acetyltransferase): CCDC5180_2023.
- Alternative to steps 1-3: Pyruvate => Acetyl-CoA. Pyruvate + CoA + NAD+ <=> Acetyl-CoA + CO2 + NADH + H+ (R00209, EC 1.2.1.104). Catalysed by pyruvate dehydrogenase E1 component: CCDC5180_2050; dihydrolipoyl dehydrogenase: CCDC5180_0427; pyruvate dehydrogenase E2 component (dihydrolipoyllysine-residue acetyltransferase): CCDC5180_2023. Alternatively: 2 Reduced ferredoxin + Acetyl-CoA + CO2 + 2 H+ <=> 2 Oxidized ferredoxin + Pyruvate + CoA (R01196, EC 1.2.7.11). Catalysed by 2-oxoglutarate/2-oxoacid ferredoxin oxidoreductase subunit alpha: CCDC5180_2236; 2-oxoglutarate/2-oxoacid ferredoxin oxidoreductase subunit beta: CCDC5180_2235.
Step 4: Enzyme N6-(dihydrolipoyl)lysine <=> Enzyme N6-(lipoyl)lysine. Enzyme N6-(dihydrolipoyl)lysine + NAD+ <=> Enzyme N6-(lipoyl)lysine + NADH + H+ (R07618, EC 1.8.1.4). Catalysed by dihydrolipoyl dehydrogenase: CCDC5180_0427.

## Further reactions
- beta-D-Glucose => beta-D-Glucose 6-phosphate. ATP + beta-D-Glucose <=> ADP + beta-D-Glucose 6-phosphate (R01600, EC 2.7.1.2). Catalysed by glucokinase: CCDC5180_0600.
- beta-D-Glucose => beta-D-Glucose 6-phosphate. Polyphosphate + beta-D-Glucose <=> Polyphosphate + beta-D-Glucose 6-phosphate (R02187, EC 2.7.1.63). Catalysed by polyphosphate glucokinase: CCDC5180_2453.
- alpha-D-Glucose 6-phosphate <=> beta-D-Glucose 6-phosphate (R02739, EC 5.3.1.9). Catalysed by glucose-6-phosphate isomerase: CCDC5180_0865.
- alpha-D-Glucose 6-phosphate <=> beta-D-Fructose 6-phosphate (R02740, EC 5.3.1.9). Catalysed by glucose-6-phosphate isomerase: CCDC5180_0865.
- D-Fructose 6-phosphate <=> D-Fructose 1,6-bisphosphate. Diphosphate + D-Fructose 6-phosphate <=> Orthophosphate + D-Fructose 1,6-bisphosphate (R00764, EC 2.7.1.90). Catalysed by ATP-dependent phosphofructokinase / diphosphate-dependent phosphofructokinase: CCDC5180_2730.
- Pyruvate <=> Phosphoenolpyruvate. ATP + Pyruvate + Orthophosphate <=> AMP + Phosphoenolpyruvate + Diphosphate (R00206, EC 2.7.9.1). Catalysed by pyruvate, orthophosphate dikinase: CCDC5180_1031.
- Acetate => Acetyl-CoA. ATP + Acetate + CoA <=> AMP + Diphosphate + Acetyl-CoA (R00235, EC 6.2.1.1). Catalysed by acetyl-CoA synthetase: CCDC5180_3347.
- Acetaldehyde <=> Acetate. Acetaldehyde + NAD+ + H2O <=> Acetate + NADH + H+ (R00710, EC 1.2.1.3). Catalysed by aldehyde dehydrogenase (NAD+): CCDC5180_0206, CCDC5180_0132, CCDC5180_0702.
- Acetaldehyde <=> Acetate. Acetaldehyde + NADP+ + H2O <=> Acetate + NADPH + H+ (R00711, EC 1.2.1.-). Catalysed by aldehyde dehydrogenase: CCDC5180_0424.
- Ethanol <=> Acetaldehyde. Ethanol + NADP+ <=> Acetaldehyde + NADPH + H+ (R00746, EC 1.1.1.2). Catalysed by alcohol dehydrogenase (NADP+): CCDC5180_2768.
- Ethanol <=> Acetaldehyde. Ethanol + NAD+ <=> Acetaldehyde + NADH + H+ (R00754, EC 1.1.1.1). Catalysed by alcohol dehydrogenase: CCDC5180_0146, CCDC5180_1415; S-(hydroxymethyl)glutathione dehydrogenase / alcohol dehydrogenase: CCDC5180_0696; alcohol dehydrogenase, propanol-preferring: CCDC5180_1697.
- D-Glucose 1-phosphate <=> alpha-D-Glucose 6-phosphate (R00959, EC 5.4.2.2). Catalysed by phosphoglucomutase: CCDC5180_2789.

Name of this pathway: Glycolysis / Gluconeogenesis - Mycobacterium tuberculosis CCDC5180
KEGG pathway mtl00010
Class: Metabolism > Carbohydrate metabolism

Glycolysis is the process of converting glucose into pyruvate and generating small amounts of ATP (energy) and NADH (reducing power). It is a central pathway that produces important precursor metabolites: six-carbon compounds of glucose-6P and fructose-6P and three-carbon compounds of glycerone-P, glyceraldehyde-3P, glycerate-3P, phosphoenolpyruvate, and pyruvate. Acetyl-CoA, another important precursor metabolite, is produced by oxidative decarboxylation of pyruvate. When the enzyme genes of this pathway are examined in completely sequenced genomes, the reaction steps of three-carbon compounds from glycerone-P to pyruvate form a conserved core module, which is found in almost all organisms and which sometimes contains operon structures in bacterial genomes. Gluconeogenesis is a synthesis pathway of glucose from noncarbohydrate precursors. It is essentially a reversal of glycolysis with minor variations of alternative paths.

## Modules complete in this genome
- Glycolysis, core module involving three-carbon compounds (M00002)
- Gluconeogenesis, oxaloacetate => fructose-6P (M00003)
- Glycolysis (Embden-Meyerhof pathway), glucose => pyruvate (M00001)
- Pyruvate oxidation, pyruvate => acetyl-CoA (M00307)
